Pyruvate metabolism in Actinomyces israelii
Subsystem of 1659.4 (emmamglass/PATHGENN), a genome-scale metabolic model of Actinomyces israelii. It holds 6 reactions and 10 genes.
The model file names no subsystems; reactions are grouped by the subsystem or pathway that their identifiers have in BiGG, VMH, KEGG or MetaCyc, so a group may be only a fragment of its pathway.
The model names genes by KEGG entries, such as air:NCTC12972_01531. These are probably homologs, not this organism's own genes.

reaction | equation | compartment | EC | gene rule | PMID
L-Lactate Dehydrogenase (Ferricytochrome) | 2 Cytochrome c3+ + L-Lactate ⇌ 2 Cytochrome c2+ + Pyruvate + 2 H+ | cytosol | 1.1.2.3 | air:NCTC12972_01531 | -
NTP:pyruvate O2-phosphotransferase | NTP + Pyruvate ⇌ NDP + Phosphoenolpyruvate + H+ | cytosol | 2.7.1.40 | mlp:MLM_2537 or air:NCTC12972_00911 | -
Pyruvate Formate Lyase | CoA + Pyruvate ⇌ Acetyl-CoA + Formate | cytosol | 2.3.1.54 | air:NCTC12972_00741 or air:NCTC12972_00742 | -
Ppdk | ATP + Phosphate + Pyruvate → PPi + AMP + Phosphoenolpyruvate + 2 H+ | cytosol | 2.7.9.1 | air:NCTC12972_01553 | -
'malic' enzyme | NAD + L-Malate ⇌ NADH + CO2 + Pyruvate | cytosol | 1.1.1.38, 1.1.1.39 | air:NCTC12972_00398 | -
Glyoxalase Ii | (R)-S-Lactoylglutathione + H2O ⇌ GSH + D-Lactate + H+ | cytosol | 3.1.2.6 | haxi:HAALTHF_35130n or air:NCTC12972_00772 or phx:KGNDJEFE_00345 | -

Genes: air:NCTC12972_01531, haxi:HAALTHF_35130n, air:NCTC12972_00772, phx:KGNDJEFE_00345, mlp:MLM_2537, air:NCTC12972_00911, air:NCTC12972_00741, air:NCTC12972_00742, air:NCTC12972_01553, air:NCTC12972_00398